GintestinalisAssemblageEP15 (maureencarey/paradigm): Purine metabolism
Organism: an organism or community that the file does not name
10 reactions and 7 genes.
The model file names no subsystems; reactions are grouped by the subsystem or pathway that their identifiers have in BiGG, VMH, KEGG or MetaCyc, so a group may be only a fragment of its pathway.

- 3',5'-Cyclic GMP + H2O -> GMP in the cytoplasm. Guanosine 3',5'-cyclic phosphate 5'-nucleotidohydrolase (EC 3.1.4.35, 3.1.4.17), encoded by GLP15_4333-t26_1-p1. Rhea 16960, 16959; KEGG R01234; MetaNetX MNXR100078.
- GMP + H2O -> Guanosine + H+ + Phosphate in the cytoplasm. GMP-5'-nucleotidase (EC 3.1.3.5), encoded by GLP15_1064-t26_1-p1. Rhea 27716, 27715; KEGG R01227; MetaNetX MNXR100381.
- ATP + Deoxyguanosine -> ADP + DGMP + H+ in the cytoplasm. Deoxyguanosine kinase (EC 2.7.1.74, 2.7.1.145, 2.7.1.113), encoded by GLP15_1290-t26_1-p1. Rhea 19203, 19201; KEGG R01967; MetaNetX MNXR97323.
- ATP + IDP -> ADP + ITP in the cytoplasm. Nucleoside diphosphate kinase  ATPIDP (EC 2.7.4.6), encoded by GLP15_2014-t26_1-p1 or GLP15_3105-t26_1-p1. Rhea 30349, 30350; KEGG R00722; MetaNetX MNXR101941.
- DGDP + H+ + Phosphoenolpyruvate -> DGTP + Pyruvate in the cytoplasm. DGTP:pyruvate 2-O-phosphotransferase, cytosol (EC 2.7.1.40), encoded by GLP15_4683-t26_1-p1. Rhea 30792, 30794; KEGG R01858; MetaNetX MNXR95613.
- Guanosine 3'-diphosphate 5'-triphosphate + H2O -> 2 H+ + Phosphate + Guanosine 3',5'-bis(diphosphate) in the cytoplasm. Guanosine 3'-diphosphate 5'-triphosphate 5'-phosphohydrolase (EC 3.6.1.40, 3.6.1.11), encoded by GLP15_201-t26_1-p1. Rhea 13076, 13073; KEGG R03409; MetaNetX MNXR100099.
- ATP + Deoxyadenosine -> ADP + DAMP + H+ in the cytoplasm. Deoxyadenosine kinase (EC 2.7.1.74, 2.7.1.145, 2.7.1.76), encoded by GLP15_1290-t26_1-p1. Rhea 23453, 23452; KEGG R02089; MetaNetX MNXR97079.
- DADP + H+ + Phosphoenolpyruvate -> DATP + Pyruvate in the cytoplasm. DATP:pyruvate O2-phosphotransferase Purine metabolism EC:2.7.1.40, no gene assigned. Rhea 30728, 30729; KEGG R01138; MetaNetX MNXR97145.
- ATP + GDP + H+ -> ADP + GTP in the cytoplasm. ATP:GDP phosphotransferase, mitochondria (EC 2.7.4.6), encoded by GLP15_3105-t26_1-p1. Rhea 27689, 27687; KEGG R00330; MetaNetX MNXR96119.
- ATP + DGDP + H+ -> ADP + DGTP in the cytoplasm. ATP:dGDP phosphotransferase, mitochondria (EC 2.7.4.6), encoded by GLP15_3105-t26_1-p1. Rhea 27692, 27691; KEGG R01857; MetaNetX MNXR96118.